Oleic Acid Oxidation (SMP0465068)

Organism: Achromobacter xylosoxidans NBRC 15126 = ATCC 27061
Category: Metabolite Pathway / Metabolic
Propagated by homology from SMP0002039

Summary:
The process of oleic acid B-oxidation starts with a 2-trans,5-cis-tetradecadienoyl-CoA that can be either be processed by an enoyl-CoA hydratase by interacting with a water molecules resulting in a 3-hydroxy-5-cis-tetradecenoyl-CoA, which can be oxidized in the fatty acid beta-oxidation. On the other hand 2-trans,5-cis-tetradecadienoyl-CoA can become a 3-trans,5-cis-tetradecadienoyl-CoA through a isomerase. This results interact with a water molecule through a acyl-CoA thioesterase resulting in a hydrogen ion, a coenzyme A and a 3,5-tetradecadienoate